Cardiolipin Biosynthesis CL(18:1(9Z)/18:0/14:0/16:1(9Z)) (PW297471)

Organism: Mus musculus
Category: Metabolic
Propagated by homology from PW216097

Reactions among these elements
1. Dihydroxyacetone phosphate + NADH => Glycerol 3-phosphate + NAD; catalysed by Glycerol-3-phosphate dehydrogenase [NAD(+)], cytoplasmic (Gpd1)
2. Oleoyl-CoA + Glycerol 3-phosphate => Coenzyme A + LysoPA(18:1(9Z)/0:0); catalysed by Glycerol-3-phosphate acyltransferase (Gpam), glycerol-3-phosphate acyltransferase
3. LysoPA(18:1(9Z)/0:0) + Stearoyl-CoA => PA(18:1(9Z)/18:0) + Coenzyme A; catalysed by 1-Acyl-sn-glycerol-3-phosphate acyltransferase epsilon (Agpat5)
4. Cytidine triphosphate + PA(18:1(9Z)/18:0) => Pyrophosphate + CDP-DG(18:1(9Z)/18:0); catalysed by Phosphatidate cytidylyltransferase 2 (Cds2)
5. CDP-DG(18:1(9Z)/18:0) + Glycerol 3-phosphate => PGP(18:1(9Z)/18:0) + Cytidine monophosphate; catalysed by CDP-diacylglycerol--glycerol-3-phosphate 3-phosphatidyltransferase, mitochondrial (Pgs1)

Proteins
Glycerol-3-phosphate dehydrogenase [NAD(+)], cytoplasmic (Gpd1, P13707); Glycerol-3-phosphate dehydrogenase [NAD(+)], cytoplasmic (Gpd1, Q5DTS5); 1-Acyl-sn-glycerol-3-phosphate acyltransferase epsilon (Agpat5, Q9D1E8); 1-acyl-sn-glycerol-3-phosphate acyltransferase epsilon (Agpat5, Q8CGN6); Phosphatidate cytidylyltransferase 2 (Cds2, Q99L43); Phosphatidate cytidylyltransferase 2 (Cds2, Q6NSU1); CDP-diacylglycerol--glycerol-3-phosphate 3-phosphatidyltransferase, mitochondrial (Pgs1, Q8BHF7); CDP-diacylglycerol--glycerol-3-phosphate 3-phosphatidyltransferase, mitochondrial (Pgs1, Q8R4R7); Phosphatidylglycerophosphatase and protein-tyrosine phosphatase 1 (Ptpmt1, Q66GT5); Phosphatidylglycerophosphatase and protein-tyrosine phosphatase 1 (Ptpmt1, Q9D622); Glycerol-3-phosphate acyltransferase; Cardiolipin synthase

Genes in the diagram
Gpam, Crls1

Metabolites
CDP-DG(14:0/16:1(9Z)); CDP-DG(18:1(9Z)/18:0); Coenzyme A; Cytidine monophosphate; Cytidine triphosphate; Dihydroxyacetone phosphate; Glycerol 3-phosphate; Hydrogen Ion; LysoPA(18:1(9Z)/0:0); NAD; NADH; Oleoyl-CoA; PA(18:1(9Z)/18:0); PG(16:0/16:0); PGP(18:1(9Z)/18:0); Phosphate; Pyrophosphate; Stearoyl-CoA; Water

Summary
Cardiolipin (CL) is an important component of the inner mitochondrial membrane where it constitutes about 20% of the total lipid composition. It is essential for the optimal function of numerous enzymes that are involved in mitochondrial energy metabolism (Wikipedia). Cardiolipin biosynthesis occurs mainly in the mitochondria, but there also exists an alternative synthesis route for CDP-diacylglycerol that takes place in the endoplasmic reticulum. This second route may supplement this pathway. All membrane-localized enzymes are coloured dark green in the image. First, dihydroxyacetone phosphate (or glycerone phosphate) from glycolysis is used by the cytosolic enzyme glycerol-3-phosphate dehydrogenase [NAD(+)] to synthesize sn-glycerol 3-phosphate. Second, the mitochondrial outer membrane enzyme glycerol-3-phosphate acyltransferase esterifies an acyl-group to the sn-1 position of sn-glycerol 3-phosphate to form 1-acyl-sn-glycerol 3-phosphate (lysophosphatidic acid or LPA). Third, the enzyme 1-acyl-sn-glycerol-3-phosphate acyltransferase converts LPA into phosphatidic acid (PA or 1,2-diacyl-sn-glycerol 3-phosphate) by esterifying an acyl-group to the sn-2 position of the glycerol backbone. PA is then transferred to the inner mitochondrial membrane to continue cardiolipin synthesis. Fourth, magnesium-dependent phosphatidate cytidylyltransferase catalyzes the conversion of PA into CDP-diacylglycerol. Fifth, CDP-diacylglycerol--glycerol-3-phosphate 3-phosphatidyltransferase synthesizes phosphatidylglycerophosphate (PGP). Sixth, phosphatidylglycerophosphatase and protein-tyrosine phosphatase dephosphorylates PGP to form phosphatidylglycerol (PG). Last, cardiolipin synthase catalyzes the synthesis of cardiolipin by transferring a phosphatidyl group from a second CDP-diacylglycerol to PG. It requires a divalent metal cation cofactor.